# Biotin metabolism - Helicobacter pylori J99
KEGG pathway hpj00780
Organism: Helicobacter pylori J99 (Prokaryotes > Bacteria > Campylobacterota > Helicobacter)
Derived from the reference map by orthology, which does not show that the pathway is active here.
Class: Metabolism > Metabolism of cofactors and vitamins

Biotin biosynthesis, pimeloyl-ACP/CoA => biotin (module M00123, complete in this genome):
1) Pimeloyl-[acyl-carrier protein] => 8-Amino-7-oxononanoate. Pimeloyl-[acyl-carrier protein] + L-Alanine <=> 8-Amino-7-oxononanoate + Acyl-carrier protein + CO2 (R10124, EC 2.3.1.47). Catalysed by 8-amino-7-oxononanoate synthase: bioF (jhp_0545).
2) New starting compound: Pimeloyl-CoA => 8-Amino-7-oxononanoate. Pimeloyl-CoA + L-Alanine <=> 8-Amino-7-oxononanoate + CoA + CO2 (R03210, EC 2.3.1.47). Catalysed by 8-amino-7-oxononanoate synthase: bioF.
3) 8-Amino-7-oxononanoate => 7,8-Diaminononanoate. S-Adenosyl-L-methionine + 8-Amino-7-oxononanoate <=> S-Adenosyl-4-methylthio-2-oxobutanoate + 7,8-Diaminononanoate (R03231, EC 2.6.1.62). Catalysed by adenosylmethionine---8-amino-7-oxononanoate aminotransferase: bioA (jhp_0910).
4) 7,8-Diaminononanoate => Dethiobiotin. ATP + 7,8-Diaminononanoate + CO2 <=> ADP + Orthophosphate + Dethiobiotin (R03182, EC 6.3.3.3). Catalysed by dethiobiotin synthetase: bioD (jhp_0025).
5) Dethiobiotin => Biotin. Dethiobiotin + Sulfur donor + 2 S-Adenosyl-L-methionine + 2 e- + 2 H+ <=> Biotin + 2 L-Methionine + 2 5'-Deoxyadenosine (R01078, EC 2.8.1.6). Catalysed by biotin synthase: bioB (jhp_1298).

Pimeloyl-ACP biosynthesis, BioC-BioH pathway, malonyl-ACP => pimeloyl-ACP (module M00572, partly present):
1) Malonyl-[acyl-carrier protein] => Malonyl-[acp] methyl ester. S-Adenosyl-L-methionine + Malonyl-[acyl-carrier protein] <=> S-Adenosyl-L-homocysteine + Malonyl-[acp] methyl ester (R09543, EC 2.1.1.197). Catalysed by malonyl-CoA O-methyltransferase: jhp_1175.
2) Malonyl-[acp] methyl ester => 3-Ketoglutaryl-[acp] methyl ester. Malonyl-[acp] methyl ester + Malonyl-[acyl-carrier protein] <=> 3-Ketoglutaryl-[acp] methyl ester + CO2 + Acyl-carrier protein (R10115, EC 2.3.1.179). Catalysed by 3-oxoacyl-[acyl-carrier-protein] synthase II: fabB (jhp_0505).
3) 3-Ketoglutaryl-[acp] methyl ester => 3-Hydroxyglutaryl-[acp] methyl ester. 3-Ketoglutaryl-[acp] methyl ester + NADPH + H+ <=> 3-Hydroxyglutaryl-[acp] methyl ester + NADP+ (R10116, EC 1.1.1.100). Catalysed by 3-oxoacyl-[acyl-carrier protein] reductase: fabG (jhp_0508).
4) 3-Hydroxyglutaryl-[acp] methyl ester => Enoylglutaryl-[acp] methyl ester. 3-Hydroxyglutaryl-[acp] methyl ester <=> Enoylglutaryl-[acp] methyl ester + H2O (R10117, EC 4.2.1.59). Catalysed by 3-hydroxyacyl-[acyl-carrier-protein] dehydratase: fabZ (jhp_1290).
5) Enoylglutaryl-[acp] methyl ester => Glutaryl-[acp] methyl ester. Enoylglutaryl-[acp] methyl ester + NADPH + H+ <=> Glutaryl-[acp] methyl ester + NADP+ (R10118, EC 1.3.1.10). Catalysed by enoyl-[acyl-carrier protein] reductase I: fabI (jhp_0181).
6) Glutaryl-[acp] methyl ester => 3-Ketopimeloyl-[acp] methyl ester. Glutaryl-[acp] methyl ester + Malonyl-[acyl-carrier protein] <=> 3-Ketopimeloyl-[acp] methyl ester + CO2 + Acyl-carrier protein (R10119, EC 2.3.1.179). Catalysed by 3-oxoacyl-[acyl-carrier-protein] synthase II: fabB.
7) 3-Ketopimeloyl-[acp] methyl ester => 3-Hydroxypimeloyl-[acp] methyl ester. 3-Ketopimeloyl-[acp] methyl ester + NADPH + H+ <=> 3-Hydroxypimeloyl-[acp] methyl ester + NADP+ (R10120, EC 1.1.1.100). Catalysed by 3-oxoacyl-[acyl-carrier protein] reductase: fabG.
8) 3-Hydroxypimeloyl-[acp] methyl ester => Enoylpimeloyl-[acp] methyl ester. 3-Hydroxypimeloyl-[acp] methyl ester <=> Enoylpimeloyl-[acp] methyl ester + H2O (R10121, EC 4.2.1.59). Catalysed by 3-hydroxyacyl-[acyl-carrier-protein] dehydratase: fabZ.
9) Enoylpimeloyl-[acp] methyl ester => Pimeloyl-[acyl-carrier protein] methyl ester. Enoylpimeloyl-[acp] methyl ester + NADPH + H+ <=> Pimeloyl-[acyl-carrier protein] methyl ester + NADP+ (R10122, EC 1.3.1.10). Catalysed by enoyl-[acyl-carrier protein] reductase I: fabI.
10) Pimeloyl-[acyl-carrier protein] methyl ester => Pimeloyl-[acyl-carrier protein]. Reaction R09725. No gene is listed for this step.

Further reactions:
  8-Amino-7-(carboxyamino)nonanoate => Dethiobiotin. 8-Amino-7-(carboxyamino)nonanoate + ATP <=> Dethiobiotin + ADP + Orthophosphate (R12934, EC 6.3.3.3). Catalysed by dethiobiotin synthetase: bioD.
  Biotin => Biotinyl-5'-AMP. ATP + Biotin <=> Diphosphate + Biotinyl-5'-AMP (R01074, EC 6.3.4.15). Catalysed by BirA family transcriptional regulator, biotin operon repressor / biotin---[acetyl-CoA-carboxylase] ligase: jhp_1068.
  Biotinyl-5'-AMP => Holo-[carboxylase]. Biotinyl-5'-AMP + Apo-[carboxylase] <=> AMP + Holo-[carboxylase] (R05145, EC 6.3.4.15). Catalysed by BirA family transcriptional regulator, biotin operon repressor / biotin---[acetyl-CoA-carboxylase] ligase: jhp_1068.

Modules complete in this genome:
  Biotin biosynthesis, pimeloyl-ACP/CoA => biotin (M00123)
